One subsystem of AGORA2 Enterococcus faecalis TX4244, a genome-scale metabolic model of Enterococcus faecalis TX4244, version 2.01: 35 reactions and 66 genes.

1. 6-phospho-beta-glucosidase, EC 3.2.1.86
   H2O + Salicin 6-phosphate -> 2-(Hydroxymethyl)phenol + D-Glucose 6-phosphate  (cytosol)
   Genes: HMPREF9497_RS10820 or WP_002355206.1 or WP_002394686.1 or HMPREF9497_RS14810 or HMPREF9497_RS14715 or WP_002355183.1 or WP_002394464.1 or WP_002357694.1 or HMPREF9497_RS05320 or WP_002364647.1 or HMPREF9497_RS10240 or HMPREF9497_RS14805 or HMPREF9497_RS09315
   MetaNetX MNXR68225

2. alpha-D-Glucose 6-phosphate ketol-isomerase, EC 5.3.1.9
   D-Glucose 6-phosphate <-> beta-D-glucose 6-phosphate  (cytosol)
   Genes: HMPREF9497_RS10265 or WP_002357685.1
   MetaNetX MNXR69084

3. beta-D-Glucose 6-phosphate ketol-isomerase, EC 5.3.1.9
   beta-D-glucose 6-phosphate <-> D-Fructose 6-phosphate  (cytosol)
   Genes: HMPREF9497_RS10265 or WP_002357685.1
   MetaNetX MNXR82946

4. Phosphofructokinase, EC 2.7.1.11
   ATP + D-Fructose 6-phosphate -> ADP + D-Fructose 1,6-bisphosphate + H+  (cytosol)
   Genes: 749494.3.1102_22.peg
   MetaNetX MNXR102507

5. Fructose-Bisphosphate Aldolase, EC 4.1.2.13
   D-Fructose 1,6-bisphosphate <-> Dihydroxyacetone phosphate + Glyceraldehyde 3-phosphate  (cytosol)
   Genes: 749494.3.685_5.peg
   Rhea 14732; KEGG R01068; MetaNetX MNXR99459

6. Triose-Phosphate Isomerase, EC 5.3.1.1
   Dihydroxyacetone phosphate <-> Glyceraldehyde 3-phosphate  (cytosol)
   Genes: 749494.3.1770_45.peg
   KEGG R01015; MetaNetX MNXR104918

7. Glyceraldehyde-3-Phosphate Dehydrogenase, EC 1.2.1.12, 1.2.1.59
   Glyceraldehyde 3-phosphate + NAD+ + phosphate <-> 3-Phospho-D-glyceroyl phosphate + H+ + NADH  (cytosol)
   Genes: 749494.3.1390_11.peg
   Rhea 10303; KEGG R01061; MetaNetX MNXR100040

8. Diphosphoglyceromutase, EC 5.4.2.4
   3-Phospho-D-glyceroyl phosphate <-> 2,3-bisphosphonato-D-glycerate(5-) + H+  (cytosol)
   Genes: HMPREF9497_RS15305
   MetaNetX MNXR97765

9. Phosphoglycerate Kinase, EC 2.7.2.3
   3-Phospho-D-glycerate + ATP <-> 3-Phospho-D-glyceroyl phosphate + ADP  (cytosol)
   Genes: 749494.3.1771_30.peg
   Rhea 14804; KEGG R01512; MetaNetX MNXR102538

10. Fructose-Bisphosphatase, EC 3.1.3.11
   D-Fructose 1,6-bisphosphate + H2O -> D-Fructose 6-phosphate + phosphate  (cytosol)
   Genes: 749494.3.1370_9.peg
   MetaNetX MNXR99465

11. Glucose-6-Phosphate Isomerase, EC 5.3.1.9
   D-Glucose 6-phosphate <-> D-Fructose 6-phosphate  (cytosol)
   Genes: 749494.3.1354_27.peg
   MetaNetX MNXR102535

12. phosphoglucomutase, EC 5.4.2.2
   beta D-Glucose 1-phosphate <-> beta-D-glucose 6-phosphate  (cytosol)
   Genes: (WP_002355844.1 or HMPREF9497_RS08475 or WP_002365391.1 or HMPREF9497_RS15760) or (WP_002365391.1 or HMPREF9497_RS08475 or HMPREF9497_RS15760 or WP_002355844.1)
   MetaNetX MNXR6562

13. Phosphoglucomutase, EC 5.4.2.2, 5.4.2.5, 5.4.2.8
   D-Glucose 1-phosphate <-> D-Glucose 6-phosphate  (cytosol)
   Genes: (WP_002356727.1 or WP_002386142.1) or (WP_002355844.1 or WP_002365391.1 or HMPREF9497_RS08475 or HMPREF9497_RS15760)
   KEGG R08639; MetaNetX MNXR102548

14. Salicin 6 phosphate glucohydrolase, EC 3.2.1.86
   H2O + Salicin 6-phosphate -> 2-(Hydroxymethyl)phenol + beta-D-glucose 6-phosphate  (cytosol)
   Genes: (WP_002394686.1 or HMPREF9497_RS14810 or WP_002355206.1 or HMPREF9497_RS10820 or WP_002394464.1 or WP_002357694.1 or WP_002355183.1 or HMPREF9497_RS14715 or HMPREF9497_RS14805 or HMPREF9497_RS09315 or HMPREF9497_RS10240 or WP_002364647.1 or HMPREF9497_RS05320) or (HMPREF9497_RS14805 or HMPREF9497_RS09315 or HMPREF9497_RS10240 or WP_002364647.1 or HMPREF9497_RS05320 or WP_002394464.1 or WP_002357694.1 or WP_002355183.1 or HMPREF9497_RS14715 or HMPREF9497_RS14810 or WP_002394686.1 or WP_002355206.1 or HMPREF9497_RS10820)
   MetaNetX MNXR54928

15. Arbutin 6-phosphate glucohydrolase, EC 3.2.1.86
   Arbutin 6-phosphate + H2O -> D-Glucose 6-phosphate + Hydroquinone  (cytosol)
   Genes: HMPREF9497_RS14715 or WP_002355183.1 or WP_002357694.1 or WP_002394464.1 or WP_002364647.1 or HMPREF9497_RS05320 or HMPREF9497_RS10240 or HMPREF9497_RS09315 or HMPREF9497_RS14805 or HMPREF9497_RS10820 or WP_002355206.1 or WP_002394686.1 or HMPREF9497_RS14810
   MetaNetX MNXR80352

16. Arbutin 6-phosphate glucohydrolase, EC 3.2.1.86
   Arbutin 6-phosphate + H2O -> beta-D-glucose 6-phosphate + Hydroquinone  (cytosol)
   Genes: (WP_002364647.1 or HMPREF9497_RS05320 or HMPREF9497_RS14805 or HMPREF9497_RS09315 or HMPREF9497_RS10240 or WP_002355183.1 or HMPREF9497_RS14715 or WP_002357694.1 or WP_002394464.1 or HMPREF9497_RS10820 or HMPREF9497_RS14810 or WP_002394686.1 or WP_002355206.1) or (HMPREF9497_RS10240 or HMPREF9497_RS14805 or HMPREF9497_RS09315 or HMPREF9497_RS05320 or WP_002364647.1 or WP_002394464.1 or WP_002357694.1 or HMPREF9497_RS14715 or WP_002355183.1 or WP_002355206.1 or HMPREF9497_RS14810 or WP_002394686.1 or HMPREF9497_RS10820)
   MetaNetX MNXR79708

17. alpha-D-Hexose 1-phosphate 1,6-phosphomutase
   alpha-D-Hexose 1-phosphate <-> alpha-D-Hexose 6-phosphate  (cytosol)
   Genes: WP_002365391.1 or HMPREF9497_RS08475 or HMPREF9497_RS15760 or WP_002355844.1

18. alcohol dehydrogenase (ethanol), EC 1.1.1.1, 1.1.1.71
   Ethanol + NAD+ <-> Acetaldehyde + H+ + NADH  (cytosol)
   Genes: (HMPREF9497_RS11865 or HMPREF9497_RS10955 or WP_002365378.1 or HMPREF9497_RS08200 or WP_002357501.1) or (WP_002365378.1 or HMPREF9497_RS08200 or WP_002357501.1 or HMPREF9497_RS11865 or HMPREF9497_RS10955)
   Rhea 25293; KEGG R00754; MetaNetX MNXR95725

19. Aldehyde Dehydrogenase (Acetaldehyde, NAD), EC 1.2.1.3, 1.2.1.5
   Acetaldehyde + H2O + NAD+ -> Acetate + 2 H+ + NADH  (cytosol)
   Genes: WP_002394580.1 or WP_002357511.1
   Rhea 25297; KEGG R00710; MetaNetX MNXR95749

20. Acetyl Coenzyme A Synthetase, EC 6.2.1.1
   Acetate + ATP + CoA -> Acetyl-CoA + AMP + Diphosphate  (cytosol)
   Rhea 23179; KEGG R00235; MetaNetX MNXR95413

21. pyruvate dehydrogenase (dihydrolipoamide) reversible, EC 2.3.1.12
   S-Acetyldihydrolipoamide + CoA <-> Acetyl-CoA + dihydrolipoamide  (cytosol)
   Genes: HMPREF9497_RS09960
   MetaNetX MNXR55828

22. pyruvate dehydrogenase (dihydrolipoamide dehydrogenase), EC 1.8.1.4
   dihydrolipoamide + NAD+ -> H+ + lipoamide + NADH  (cytosol)
   Genes: HMPREF9497_RS11075 or HMPREF9497_RS09965 or HMPREF9497_RS07655
   MetaNetX MNXR55548

23. 6-phospho-beta-glucosidase, EC 3.2.1.86
   6-Phospho-beta-D-glucosyl-(1,4)-D-glucose + H2O -> D-Glucose 6-phosphate + D-glucose  (cytosol)
   Genes: (HMPREF9497_RS05320 or WP_002364647.1 or HMPREF9497_RS09315 or HMPREF9497_RS14805 or HMPREF9497_RS10240 or WP_002355183.1 or HMPREF9497_RS14715 or WP_002357694.1 or WP_002394464.1 or HMPREF9497_RS10820 or HMPREF9497_RS14810 or WP_002394686.1 or WP_002355206.1) or (HMPREF9497_RS14715 or WP_002355183.1 or WP_002394464.1 or WP_002357694.1 or HMPREF9497_RS05320 or WP_002364647.1 or HMPREF9497_RS10240 or HMPREF9497_RS09315 or HMPREF9497_RS14805 or HMPREF9497_RS10820 or WP_002355206.1 or WP_002394686.1 or HMPREF9497_RS14810)
   MetaNetX MNXR93692

24. aldose 1-epimerase (glucose), reversible, EC 5.1.3.3
   beta D-glucose <-> D-glucose  (cytosol)
   Genes: HMPREF9497_RS08470 or HMPREF9497_RS16160 or WP_002363997.1
   MetaNetX MNXR93728

25. Hexokinase (D-Glucose:ATP), EC 2.7.1.1, 2.7.1.2
   ATP + D-glucose -> ADP + D-Glucose 6-phosphate + H+  (cytosol)
   Genes: HMPREF9497_RS04820 or WP_002356333.1
   Rhea 17828; KEGG R00299; MetaNetX MNXR100612

26. Enolase, EC 4.2.1.11
   D-Glycerate 2-phosphate <-> H2O + Phosphoenolpyruvate  (cytosol)
   Genes: 749494.3.1769_3.peg
   Rhea 10167; KEGG R00658; MetaNetX MNXR97932

27. Pyruvate Kinase, EC 2.7.1.40
   ADP + H+ + Phosphoenolpyruvate -> ATP + Pyruvate  (cytosol)
   Genes: 749494.3.1103_36.peg
   Rhea 18160; KEGG R00200; MetaNetX MNXR103371

28. L-Lactate Dehydrogenase, EC 1.1.1.27
   L-lactate + NAD+ <-> H+ + NADH + Pyruvate  (cytosol)
   Genes: (WP_002356251.1 or HMPREF9497_RS12660 or HMPREF9497_RS14025 or WP_002355458.1) or (WP_002356251.1 or WP_002355458.1 or HMPREF9497_RS14025 or HMPREF9497_RS12660)
   Rhea 23447; KEGG R00703; MetaNetX MNXR101040

29. Pyruvate,phosphate dikinase., EC 2.7.9.1
   ATP + phosphate + Pyruvate -> AMP + H+ + Phosphoenolpyruvate + Diphosphate  (cytosol)
   Genes: WP_002394346.1 or HMPREF9497_RS08835
   MetaNetX MNXR4389

30. fructose-1-phosphate kinase, EC 2.7.1.56
   ATP + D-Fructose 1-phosphate -> ADP + D-Fructose 1,6-bisphosphate + H+  (cytosol)
   Genes: ((HMPREF9497_RS11775 or WP_002394523.1 or HMPREF9497_RS13750) and (HMPREF9497_RS13750 or HMPREF9497_RS13625 or WP_002355534.1 or WP_002358692.1)) or (WP_002382071.1 or HMPREF9497_RS16155)
   MetaNetX MNXR2301

31. ATPD-glucose 6-phosphotransferase, EC 2.7.1.1
   ATP + beta D-glucose -> ADP + beta-D-glucose 6-phosphate + H+  (cytosol)
   Genes: HMPREF9497_RS04820 or WP_002356333.1
   MetaNetX MNXR5673

32. 3-Phospho-D-erythronate hydro-lyase
   3-Phospho-D-erythronate <-> H2O + Phosphoenol-4-deoxy-3-tetrulosonate  (cytosol)
   Genes: WP_002364942.1 or HMPREF9497_RS14225

33. Phosphofructokinase, EC 2.7.1.11
   ATP + D-Tagatose 6-phosphate -> ADP + H+ + D-Tagatose 1,6-biphosphate  (cytosol)
   Genes: ((WP_002358692.1 or HMPREF9497_RS13750 or WP_002355534.1 or HMPREF9497_RS13625) and (HMPREF9497_RS11775 or WP_002394523.1 or HMPREF9497_RS13750)) or HMPREF9497_RS08935 or HMPREF9497_RS13520 or (HMPREF9497_RS16155 or WP_002382071.1)
   MetaNetX MNXR4173

34. Phosphoglycerate Mutase, EC 5.4.2.1, 5.4.2.11, 5.4.2.12
   D-Glycerate 2-phosphate <-> 3-Phospho-D-glycerate  (cytosol)
   Genes: 749494.3.1876_33.peg
   Rhea 15904; KEGG R01518; MetaNetX MNXR102547

35. D-Glyceraldehyde:NAD+ Oxidoreductase Ec:1.2.1.3
   D-Glyceraldehyde + H2O + NAD+ <-> D-glycerate + 2 H+ + NADH  (cytosol)
   Genes: WP_002357511.1 or WP_002394580.1
   MetaNetX MNXR2740

Subsystem: Glycolysis/gluconeogenesis